1653435.0 (lanl/friendlyNets): Starch and sucrose metabolism
Organism: Merdimonas faecis
8 reactions and 10 genes.
The model file names no subsystems; reactions are grouped by the subsystem or pathway that their identifiers have in BiGG, VMH, KEGG or MetaCyc, so a group may be only a fragment of its pathway.

- Maltose + H2O => 2 D-Glucose in the cytosol. maltose glucohydrolase (EC 3.2.1.20), encoded by WP_270644418.1.
- Maltose + Maltotetraose <=> D-Glucose + Maltopentaose in the cytosol. Amylomaltase (maltotetraose) (EC 2.4.1.25, 2.4.1.8, 3.2.1.20), encoded by WP_270644409.1.
- Phosphate + Maltose <=> beta-D-Glucose 1-phosphate + D-Glucose in the cytosol. Maltose:phosphate 1-beta-D-glucosyltransferase (EC 2.4.1.8), encoded by WP_270644624.1 or BKD12_RS07430 [WP_176730937.1].
- Maltose + Maltopentaose <=> Maltohexaose + D-Glucose in the cytosol. Amylomaltase (maltopentaose) (EC 2.4.1.25, 2.4.1.8, 3.2.1.20), encoded by WP_270644409.1.
- Trehalose 6-phosphate + H2O <=> D-glucose-6-phosphate + D-Glucose in the cytosol. alpha,alpha-Trehalose-6-phosphate phosphoglucohydrolase (EC 3.2.1.122, 3.2.1.93), encoded by WP_270645381.1.
- Maltose + Amylotriose <=> D-Glucose + Maltotetraose in the cytosol. Amylomaltase (maltotriose) (EC 2.4.1.25, 2.4.1.8, 3.2.1.20), encoded by WP_270644409.1.
- ATP + Glucose-1-phosphate => ADPglucose + PPi in the cytosol. ATP:alpha-D-glucose-1-phosphate adenylyltransferase (EC 2.7.7.27), encoded by (WP_270644739.1 or WP_270645155.1 or WP_270644738.1) and WP_270645154.1.
- CELB + H2O => 2 D-Glucose in the cytosol. cellobiose glucohydrolase (EC 3.2.1.21, 3.2.1.74), encoded by WP_270645055.1.